One subsystem of output_orthofinder_from_CFT073 (PaulineGHG/aucomana), a genome-scale metabolic model of an organism or community that the file does not name: 8 reactions and 14 genes.

1. Fumarate hydratase class II
   (S)-malate <-> H2O + fumarate  (cytosol)
   Genes: (UTI89_C1800) or (UTI89_C4715) or (UTI89_C1799)

2. Succinate dehydrogenase flavoprotein subunit
   an electron-transfer quinone + succinate <-> an electron-transfer quinol + fumarate  (cytosol)
   Genes: (UTI89_C0719) or (UTI89_C4753) or (UTI89_C0720) or (UTI89_C4754)

3. Malate:quinone oxidoreductase
   an electron-transfer quinone + (S)-malate <-> an electron-transfer quinol + oxaloacetate  (cytosol)
   Genes: UTI89_C2490

4. Citrate synthase
   acetyl-CoA + H2O + oxaloacetate -> citrate + CoA + H+  (cytosol)
   Genes: (UTI89_C0715) or (UTI89_C0716)

5. Aconitate hydratase 2
   citrate <-> cis-aconitate + H2O  (cytosol)
   Genes: (UTI89_C1547) or (UTI89_C0131)

6. cis-aconitate hydratase
   cis-aconitate + H2O <-> D-threo-isocitrate  (cytosol)
   Genes: (UTI89_C1547) or (UTI89_C0131)

7. Isocitrate dehydrogenase (NADP)
   D-threo-isocitrate + NADP+ <-> 2-oxoglutarate + CO2 + NADPH  (cytosol)
   Genes: UTI89_C1266

8. Phosphoenolpyruvate carboxylase
   phosphoenolpyruvate + hydrogencarbonate -> phosphate + oxaloacetate  (cytosol)
   Genes: UTI89_C4547

Subsystem: partial TCA cycle (obligate autotrophs)